One subsystem of halo_metacycmodel_100 (Halo-GEM), a genome-scale metabolic model of an organism that the file does not name: 9 reactions and 5 genes.

- Cis-Delta5-dodecenoyl-ACPs + Malonyl-acyl-carrierprotein- + H+ => 3-oxo-cis-D7-tetradecenoyl-ACPs + Acyl carrier protein + CO2 in the system. 3-oxo-cis-Delta7-tetradecenoyl-[acp] synthase (EC 2.3.1.179, 2.3.1.41), encoded by TD01GL000147.
- 3-oxo-cis-D7-tetradecenoyl-ACPs + NADPH + H+ => 3-hydroxy-cis-D7-tetraecenoyl-ACPs + NADP+ in the system. 3-oxo-cis-Delta7-tetradecenoyl-[acp] reductase (EC 1.1.1.100), encoded by TD01GL002267.
- 3-hydroxy-cis-D7-tetraecenoyl-ACPs => Trans-D2-cis-D7-tetradecenoyl-ACPs + H2O in the system. 3-hydroxy cis Delta7-tetradecenoyl-[acp] dehydratase (EC 4.2.1.59), encoded by TD01GL000534.
- NADH + H+ + Trans-D2-cis-D7-tetradecenoyl-ACPs => Cis-Delta7-tetradecenoyl-ACPs + NAD+ in the system. cis-Delta7-tetradecenoyl-[acp]:NAD+ oxidoreductase (EC 1.3.1.9), encoded by TD01GL002067.
- Cis-Delta7-tetradecenoyl-ACPs + Malonyl-acyl-carrierprotein- + H+ => 3-oxo-cis-D9-hexadecenoyl-ACPs + Acyl carrier protein + CO2 in the system. 3-oxo-cis-Delta9-hexadecenoyl-[acp] synthase (EC 2.3.1.179, 2.3.1.41), encoded by TD01GL000147.
- 3-oxo-cis-D9-hexadecenoyl-ACPs + NADPH + H+ => 3-hydroxy-cis-D9-hexaecenoyl-ACPs + NADP+ in the system. 3-oxo-cis-Delta9-hexadecenoyl-[acp] reductase (EC 1.1.1.100), encoded by TD01GL002267.
- 3-hydroxy-cis-D9-hexaecenoyl-ACPs => O-[S-(2E,9Z-hexadecadienoylpantetheine)-4'-phosphoryl]-L-serine residue + H2O in the system. 3-hydroxy cis Delta9-hexadecenoyl-[acp] dehydratase (EC 4.2.1.59), encoded by TD01GL000534.
- NADH + H+ + O-[S-(2E,9Z-hexadecadienoylpantetheine)-4'-phosphoryl]-L-serine residue => NAD+ + O-(S-9Z-hexadecenoylpantetheine-4'-phosphoryl)-L-serine residue in the system. palmitoleoyl-[acp]:NAD+ oxidoreductase (EC 1.3.1.9), encoded by TD01GL002067.
- O-(S-9Z-hexadecenoylpantetheine-4'-phosphoryl)-L-serine residue + H2O => Acyl carrier protein + palmitoleate + H+ in the system. palmitoleoyl-[acp] thioesterase (EC 3.1.2.14), encoded by TD01GL002597.

Subsystem: palmitoleate biosynthesis I (from (5Z)-dodec-5-enoate)